One subsystem of SRR9206322.asm1 (Gibbons-Lab/2021_microbiome_course_data), a genome-scale metabolic model of an organism or community that the file does not name: 4 reactions and 1 gene.
The model file names no subsystems; reactions are grouped by the subsystem or pathway that their identifiers have in BiGG, VMH, KEGG or MetaCyc, so a group may be only a fragment of its pathway.

- CoA + R Mevalonate + 2 NADP+ <=> 2 H+ + Hydroxymethylglutaryl CoA + 2 NADPH in the cytosol. Hydroxymethylglutaryl CoA reductase (EC 1.1.1.34), no gene assigned.
- ATP + R Mevalonate => R 5 Phosphomevalonate + ADP + H+ in the cytosol. Mevalonate kinase  atp (EC 2.7.1.36), encoded by k141_60_5.
- R 5 Phosphomevalonate + ATP => R 5 Diphosphomevalonate + ADP in the cytosol. Phosphomevalonate kinase (EC 2.7.4.2), no gene assigned.
- R 5 Diphosphomevalonate + ATP => ADP + CO2 + Isopentenyl diphosphate + Phosphate in the cytosol. Diphosphomevalonate decarboxylase (EC 4.1.1.33), no gene assigned.

Subsystem: Sterol Biosynthesis